GCF_002814255.1 (pascalaldo/bigg_models_data), a genome-scale metabolic model of an organism or community that the file does not name: subsystems with one or two reactions
The model file names no subsystems; reactions are grouped by the subsystem or pathway that their identifiers have in BiGG, VMH, KEGG or MetaCyc, so a group may be only a fragment of its pathway.

Alternate Carbon
- H+ + L-Lactaldehyde + Nicotinamide adenine dinucleotide phosphate - reduced ⇌ 1,3-Propanediol + Nicotinamide adenine dinucleotide phosphate in the cytosol. 1,3-propanediol dehydrogenase, encoded by CLOINNGCF_002814255_05800.

Fatty Acid Metabolism
- 2 trans 4 cis decadienoyl CoA + H+ + Nicotinamide adenine dinucleotide phosphate - reduced → Trans-Dec-2-enoyl-CoA + Nicotinamide adenine dinucleotide phosphate in the cytosol. 2 4 dienoyl CoA reductase, encoded by CLOINNGCF_002814255_11075.
- ATP + 9 Coenzyme A + 7 Flavin adenine dinucleotide oxidized + 8 H2O + 8 Nicotinamide adenine dinucleotide + Octadecenoate (n-C18:1) → 9 Acetyl-CoA + AMP + 7 Flavin adenine dinucleotide reduced + 8 H+ + 8 Nicotinamide adenine dinucleotide - reduced + Diphosphate in the cytosol. FAO10, no gene assigned.

Pantothenate and CoA biosynthesis
- 2-Dehydropantoate ⇌ 3-Methyl-2-oxobutanoate + Formaldehyde in the cytosol. 2-dehydropantoate formaldehyde-lyase (3-methyl-2-oxobutanoate-forming) (EC 2.1.2.11, 4.1.2.12), no gene assigned.

Urea cycle and metabolism of amino groups
- 4-Aminobutanal + H2O + Nicotinamide adenine dinucleotide phosphate ⇌ 4-Aminobutanoate + 2 H+ + Nicotinamide adenine dinucleotide phosphate - reduced in the cytosol. 4-Aminobutyraldehyde:NAD+ oxidoreductase (EC 1.2.1.3), no gene assigned.

Aromatic Acid Breakdown
- 4-Hydroxyphenylacetaldehyde + H2O + Nicotinamide adenine dinucleotide ⇌ 4-Hydroxyphenylacetate + 2 H+ + Nicotinamide adenine dinucleotide - reduced in the cytosol. Aldehyde dehydrogenase  4 hydroxyphenylacetaldehyde  NAD (EC 1.2.1.53), encoded by CLOINNGCF_002814255_00890.

Energy Production and Conversion
- H2O + Salicin 6-phosphate ⇌ 2-(Hydroxymethyl)phenol + Beta D glucose 6 phosphate in the cytosol. Salicin 6-phosphate glucohydrolase, encoded by CLOINNGCF_002814255_14390.
- Glyceraldehyde 3-phosphate + Nicotinamide adenine dinucleotide + Phosphate → 3-Phospho-D-glyceroyl phosphate + Nicotinamide adenine dinucleotide - reduced + H+ in the cytosol. Glyceraldehyde-3-phosphate dehydrogenase, encoded by CLOINNGCF_002814255_12025.

PHB byosynthesis
- Acetoacetyl-CoA + H+ + Nicotinamide adenine dinucleotide phosphate - reduced ⇌ (R)-3-Hydroxybutyryl-CoA + Nicotinamide adenine dinucleotide phosphate in the cytosol. Acetoacetyl CoA reductase (EC 1.1.1.36), no gene assigned.

Alternate Carbon, Butanediol Metabolism
- R Acetoin + Coenzyme A + Nicotinamide adenine dinucleotide → Acetaldehyde + Acetyl-CoA + H+ + Nicotinamide adenine dinucleotide - reduced in the cytosol. Acetoin dehydrogenase, encoded by CLOINNGCF_002814255_17845 or CLOINNGCF_002814255_20165.

aminophosphonate metabolism
- 2-Aminoethylphosphonate + Pyruvate → Phosphonoacetaldehyde + L-Alanine + H+ in the cytosol. 2 aminoethylphosphonate pyruvate transaminase (EC 2.6.1.37), encoded by CLOINNGCF_002814255_18495.
- Phosphonoacetaldehyde + H2O → Acetaldehyde + Phosphate in the cytosol. Phosphonoacetaldehyde hydrolase (EC 3.11.1.1), encoded by CLOINNGCF_002814255_18495.

Coenzymes and prosthetic groups
- 5-amino-1-(5-phospho-D-ribosyl)imidazole + H2O → 4-Amino-5-hydroxymethyl-2-methylpyrimidine + Glycolaldehyde + 0.5 O2 + Phosphate in the cytosol. 4 amino 5 hydroxymethyl 2 methylpyrimidine synthetase, encoded by CLOINNGCF_002814255_01910.
- Fe2+ + Protoporphyrin → 2 H+ + Protoheme in the cytosol. Heme B synthesis reaction (EC 4.99.1.1), no gene assigned.

Purine metabolism (De novo)
- 5-amino-1-(5-phospho-D-ribosyl)imidazole + ATP + CO2 + H2O → 5-amino-1-(5-phospho-D-ribosyl)imidazole-4-carboxylate + ADP + 2 H+ + Phosphate in the cytosol. Phosphoribosylaminoimidazole carboxylase  ATP dependent, encoded by CLOINNGCF_002814255_15000.
- ATP + Glycine + 5-Phospho-beta-D-ribosylamine ⇌ ADP + N1-(5-Phospho-D-ribosyl)glycinamide + H+ + Phosphate in the cytosol. Phosphoribosylamine---glycine ligase (EC 6.3.4.13), encoded by CLOINNGCF_002814255_13615.

IMP Biosynthesis
- 5-amino-1-(5-phospho-D-ribosyl)imidazole + CO2 ⇌ 5-amino-1-(5-phospho-D-ribosyl)imidazole-4-carboxylate + H+ in the cytosol. Phosphoribosylaminoimidazole carboxylase (EC 4.1.1.21), encoded by CLOINNGCF_002814255_15000.

beta-Alanine metabolism
- L-Carnosine + H2O → Beta-Alanine + L-Histidine in the cytosol. Nalpha-(beta-alanyl)-L-histidine hydrolase IR, encoded by CLOINNGCF_002814255_13050.
- Beta-Alanine + Pyruvate ⇌ L-Alanine + Malonate semialdehyde in the cytosol. B alanine pyruvate aminotransferase (EC 2.6.1.18), no gene assigned.

Cofactor and Prosthetic Group Biosynthesis, Pantothenate and CoA Biosynthesis
- ATP + H+ + Pantetheine 4'-phosphate → Dephospho-CoA + Diphosphate in the cytosol. ATP:pantetheine-4'-phosphate adenylyltransferase (EC 2.7.7.3), encoded by CLOINNGCF_002814255_03100.

Aromatic Compound degradation
- Coenzyme A + 4 H+ + O-Succinylbenzoyl-CoA ⇌ Benzoyl-CoA + Succinyl-CoA in the cytosol. Benzoylsuccinyl-CoA thiolase, no gene assigned.
- Benzoate + 4 H+ + Succinyl-CoA ⇌ Benzoyl-CoA + Succinate in the cytosol. Succinyl:benzoate CoA transferase, no gene assigned.

ROS Detoxification
- 2 Hydrogen peroxide → 2 H2O + O2 in the cytosol. Catalase (EC 1.11.1.21, 1.11.1.6), encoded by CLOINNGCF_002814255_05945.
- 2 H+ + 2 Superoxide anion → Hydrogen peroxide + O2 in the cytosol. Superoxide dismutase (EC 1.15.1.1), encoded by CLOINNGCF_002814255_18120.

Alternate Carbon and Nitrogen source, Amines and Polyamines Metabolism
- Choline sulfate + H2O → Choline + H+ + Sulfate in the cytosol. CHOLINE-SULFATASE-RXN (EC 3.1.6.6), encoded by CLOINNGCF_002814255_09010.
- Putrescine + Pyruvate → 4-Aminobutanal + L-Alanine in the cytosol. Putrescine Transaminase  pyruvate, no gene assigned.

Folate biosynthesis
- Dihydroneopterin → 2 Amino 4 hydroxy 6 hydroxymethyl 7 8 dihydropteridine + Glycolaldehyde in the cytosol. Dihydroneopterin aldolase, no gene assigned.
- 2 Amino 4 hydroxy 6 hydroxymethyl 7 8 dihydropteridine + 4-Aminobenzoate → Dihydropteroate + H2O in the cytosol. Dihydropteroate synthase, no gene assigned.

Energy Metabolism
- Flavin adenine dinucleotide reduced + Menaquinone 8 → Flavin adenine dinucleotide oxidized + Menaquinol 8 in the cytosol. Menaquinone:FAD oxidoreductase, encoded by CLOINNGCF_002814255_05295.

Transport, solvent extrusion
- Formaldehyde [cytosol] + H+ [periplasm] → Formaldehyde [periplasm] + H+ [cytosol]. Formaldehyde extrusion  pp, encoded by CLOINNGCF_002814255_05485.

Alternate Carbon source
- D Galactosamine C6H13NO5 [periplasm] + Phosphoenolpyruvate [cytosol] → D Galactosamine 6 phosphate C6H14NO8P [cytosol] + Pyruvate [cytosol]. D Galactosamine transport via PEPPyr  periplasm, encoded by CLOINNGCF_002814255_12090 and CLOINNGCF_002814255_17495 and CLOINNGCF_002814255_17500.
- D Galactosamine 6 phosphate C6H14NO8P + H2O → Ammonium + D-Tagatose 6-phosphate in the cytosol. N Acetyl D Galactosamine 6 phosphate isomerase (EC 5.3.1.-), encoded by CLOINNGCF_002814255_17505.

Putative Transporters
- 4-Aminobutanoate [cytosol] + L-Glutamate [extracellular space] ⇌ 4-Aminobutanoate [extracellular space] + L-Glutamate [cytosol]. 4-aminobutyrate/glutamate antiport, encoded by CLOINNGCF_002814255_15675.

Glyoxylate Metabolism
- ATP + (R)-Glycerate → 3-Phospho-D-glycerate + ADP + H+ in the cytosol. Glycerate kinase (EC 2.7.1.31), encoded by CLOINNGCF_002814255_14190 or CLOINNGCF_002814255_20335.
- Glyoxylate + H+ + Nicotinamide adenine dinucleotide - reduced → Glycolate + Nicotinamide adenine dinucleotide in the cytosol. Glycolate dehydrogenase (NAD) (EC 1.1.1.26, 1.1.1.29, 1.1.1.79), encoded by CLOINNGCF_002814255_17615.

Glutathione metabolism
- Reduced glutathione + H2O → Cys Gly + L-Glutamate in the cytosol. Glutathione hydralase (periplasmic) (EC 3.4.19.13), encoded by CLOINNGCF_002814255_13775.

Nitrite metabolism
- 2 H+ + Hydroxylamine + Nicotinamide adenine dinucleotide - reduced ⇌ H2O + Nicotinamide adenine dinucleotide + Ammonium in the cytosol. Hydroxylamine reductase (EC 1.7.1.10, 1.7.99.1), encoded by CLOINNGCF_002814255_16210.

Citrate cycle (TCA cycle)
- Isocitrate + Nicotinamide adenine dinucleotide ⇌ 2-Oxoglutarate + CO2 + Nicotinamide adenine dinucleotide - reduced in the cytosol. Isocitrate dehydrogenase (NAD) (EC 1.1.1.286, 1.1.1.41), encoded by CLOINNGCF_002814255_07170.

Amino acid metabolism: Valine, Leucine and Isoleucine biosynthesis
- (S)-2-Aceto-2-hydroxybutanoate → (R)-3-Hydroxy-3-methyl-2-oxopentanoate in the cytosol. Ketol-acid reductoisomerase, encoded by CLOINNGCF_002814255_02575.
- (R)-3-Hydroxy-3-methyl-2-oxopentanoate + H+ + Nicotinamide adenine dinucleotide phosphate - reduced → (R)-2,3-Dihydroxy-3-methylpentanoate + Nicotinamide adenine dinucleotide phosphate in the cytosol. Ketol-acid reductoisomerase, (R)-2,3-Dihydroxy-3-methylpentanoate forming, encoded by CLOINNGCF_002814255_02575.

Fatty acid synthesis
- Acetyl-CoA + 22 H+ + 8 Malonyl CoA + 15 Nicotinamide adenine dinucleotide phosphate - reduced → 8 CO2 + 9 Coenzyme A + 7 H2O + 15 Nicotinamide adenine dinucleotide phosphate + Octadecenoate (n-C18:1) in the cytosol. B-ketoacyl synthetase (n-C18:1), encoded by CLOINNGCF_002814255_07760 and CLOINNGCF_002814255_07765 and CLOINNGCF_002814255_07770.

Terpenoid backbone biosynthesis
- 2-C-methyl-D-erythritol 2,4-cyclodiphosphate + Reduced ferredoxin + H+ ⇌ Oxidized ferredoxin + 1-hydroxy-2-methyl-2-(E)-butenyl 4-diphosphate + H2O in the cytosol. MECDPDH4E, encoded by CLOINNGCF_002814255_04380.

Methylglyoxal Metabolism
- Dihydroxyacetone phosphate → Methylglyoxal + Phosphate in the cytosol. Methylglyoxal synthase (EC 4.2.3.3), spontaneous (no gene).

Inositol phosphate metabolism
- D-Glucose 6-phosphate → 1D-myo-Inositol 1-phosphate in the cytosol. Myo Inositol 1 phosphate synthase (EC 5.5.1.4), no gene assigned.

Sulfur metabolism
- Methanethiol + 3 H2O + 3 Nicotinamide adenine dinucleotide phosphate ⇌ 4 H+ + Methanesulfonate + 3 Nicotinamide adenine dinucleotide phosphate - reduced in the cytosol. Metanesulfonate reductase  NADPH2 (EC 1.8.2.2), no gene assigned.
- 2 H+ + Adenosine 3',5'-bisphosphate + Sulfate ⇌ H2O + 3'-Phosphoadenylyl sulfate in the cytosol. PAPSSH (EC 3.6.2.2), no gene assigned.

Cofactor biosynthesis: Folate biosynthesis
- 2 H+ + 5,10-Methylenetetrahydrofolate + Nicotinamide adenine dinucleotide phosphate - reduced → 5-Methyltetrahydrofolate + Nicotinamide adenine dinucleotide phosphate in the cytosol. 5, 10 methylenetetrahydrofolate reductase NADPH (EC 1.5.1.20), encoded by CLOINNGCF_002814255_09610.

Nitrogen metabolism
- 2 Reduced ferredoxin + 2 H+ + Nitrate → 2 Oxidized ferredoxin + H2O + Nitrite in the cytosol. Ferredoxin-nitrate reductase (EC 1.7.7.2), no gene assigned.
- 5 H+ + 3 Nicotinamide adenine dinucleotide phosphate - reduced + Nitrite → 2 H2O + 3 Nicotinamide adenine dinucleotide phosphate + Ammonium in the cytosol. Nitrite Reductase (NADPH) (EC 1.7.1.4), encoded by CLOINNGCF_002814255_04290.

Other
- H+ + Ammonia ⇌ Ammonium in the cytosol. Ammomnium proton dissociation, spontaneous (no gene).

Biomass and maintenance functions
- ATP + H2O → ADP + H+ + Phosphate in the cytosol. Nucleoside-triphosphatase (ATP) (EC 3.6.1.15, 3.6.1.3, 3.6.1.5, 3.6.1.8, 3.6.3.1, 3.6.3.10, 3.6.3.11, 3.6.3.12, 3.6.3.14, 3.6.3.15, 3.6.3.16, 3.6.3.17, 3.6.3.18, 3.6.3.19, 3.6.3.2, 3.6.3.20, 3.6.3.21, 3.6.3.22, 3.6.3.23, 3.6.3.24, 3.6.3.25, 3.6.3.26, 3.6.3.27, 3.6.3.28, 3.6.3.29, 3.6.3.3, 3.6.3.30, 3.6.3.31, 3.6.3.32, 3.6.3.33, 3.6.3.34, 3.6.3.35, 3.6.3.36, 3.6.3.37, 3.6.3.38, 3.6.3.39, 3.6.3.4, 3.6.3.40, 3.6.3.41, 3.6.3.42, 3.6.3.43, 3.6.3.44, 3.6.3.46, 3.6.3.47, 3.6.3.48, 3.6.3.49, 3.6.3.5, 3.6.3.50, 3.6.3.51, 3.6.3.52, 3.6.3.53, 3.6.3.54, 3.6.3.6, 3.6.3.7, 3.6.3.8, 3.6.3.9, 3.6.4.1, 3.6.4.10, 3.6.4.11, 3.6.4.12, 3.6.4.13, 3.6.4.2, 3.6.4.3, 3.6.4.4, 3.6.4.5, 3.6.4.6, 3.6.4.7, 3.6.4.8, 3.6.4.9), encoded by CLOINNGCF_002814255_06155.
- ATP + H2O → ADP + H+ + Phosphate in the cytosol. ATP maintenance requirement (EC 3.6.1.15, 3.6.1.3, 3.6.1.5), no gene assigned.

TCA cycle
- ATP + Bicarbonate + Pyruvate → ADP + H+ + Oxaloacetate + Phosphate in the cytosol. Pyruvate carboxylase (EC 6.4.1.1), encoded by CLOINNGCF_002814255_05225.

Vitamins and Cofactor Biosynthesis
- D-4'-Phosphopantothenate + CTP + L-Cysteine → N-((R)-4-Phosphopantothenoyl)-L-cysteine + CDP + H+ + Phosphate in the cytosol. Phosphopantothenate-cysteine ligase (EC 6.3.2.5), encoded by CLOINNGCF_002814255_07850.

CoA Biosynthesis
- D-4'-Phosphopantothenate + ATP + L-Cysteine → N-((R)-4-Phosphopantothenoyl)-L-cysteine + AMP + H+ + Diphosphate in the cytosol. 4'-Phosphopantothenate:L-cysteine ligase (EC 6.3.2.5), encoded by CLOINNGCF_002814255_07850.

Translation
- Alpha-D-Ribose 5-phosphate + Uracil → H2O + Pseudouridine 5 phosphate in the cytosol. Pseudouridylate synthase, encoded by CLOINNGCF_002814255_07010.

Vitamin B6 metabolism
- O2 + Pyridoxine → Hydrogen peroxide + Pyridoxal in the cytosol. Pyridoxine oxidase (EC 1.1.3.12, 1.4.3.5), no gene assigned.

Raffinose Metabolism
- H2O + Raffinose → D-Fructose + Melibiose in the cytosol. Raffinose hydrolyzing enzyme (EC 3.2.1.26), encoded by CLOINNGCF_002814255_09265.

Alanine, aspartate and glutamate metabolism
- Pyruvate + L-Serine → L-Alanine + Hydroxypyruvate in the cytosol. Serine-pyruvate aminotransferase (EC 2.6.1.51), encoded by CLOINNGCF_002814255_00730.

Tryptophan metabolism
- 2-Oxoglutarate + L-Tryptophan ⇌ L-Glutamate + Indolepyruvate in the cytosol. Tryptophan transaminase (EC 2.6.1.27), encoded by CLOINNGCF_002814255_16410.

Aminosugar metabolism
- UDP-N-acetyl-D-glucosamine ⇌ UDP-N-acetyl-D-galactosamine in the cytosol. UDP-N-acetylglucosamine 4-epimerase (EC 5.1.3.2, 5.1.3.7), no gene assigned.

Amino sugar and nucleotide sugar metabolism
- H+ + Nicotinamide adenine dinucleotide - reduced + UDP-N-acetyl-3-O-(1-carboxyvinyl)-D-glucosamine → Nicotinamide adenine dinucleotide + UDP-N-acetylmuramate in the cytosol. UAGHD, encoded by CLOINNGCF_002814255_05420.

Channel-type facilitator
- Zinc [extracellular space] → Zinc [cytosol]. Cation Diffusion Facilitator (Cdf) Tcdb:2.A.4.2.3, encoded by CLOINNGCF_002814255_02650 or CLOINNGCF_002814255_06200 or CLOINNGCF_002814255_20315.